Pathway: Metabolic pathways - Bradyrhizobium septentrionale (part 6 of 9)
KEGG pathway bsep01100
Organism: Bradyrhizobium septentrionale (Prokaryotes > Bacteria > Alphaproteobacteria > Bradyrhizobium)
Genes are placed on KEGG's reference pathway by orthology. The organism may not use every step.

Further reactions
* o-Toluate <=> 1,2-Dihydroxy-6-methylcyclohexa-3,5-dienecarboxylate. o-Toluate + Oxygen + NADH + H+ <=> 1,2-Dihydroxy-6-methylcyclohexa-3,5-dienecarboxylate + NAD+ (R05428, EC 1.14.12.-). Catalysed by benzoate/toluate 1,2-dioxygenase subunit alpha: HAP48_0026140; benzoate/toluate 1,2-dioxygenase subunit beta: HAP48_0026135.
* m-Methylbenzoate <=> 1,6-Dihydroxy-5-methylcyclohexa-2,4-dienecarboxylate. m-Methylbenzoate + NADH + Oxygen + H+ <=> 1,6-Dihydroxy-5-methylcyclohexa-2,4-dienecarboxylate + NAD+ (R05665, EC 1.14.12.-). Catalysed by benzoate/toluate 1,2-dioxygenase subunit alpha: HAP48_0026140; benzoate/toluate 1,2-dioxygenase subunit beta: HAP48_0026135.
* Glycine <=> 5-Aminolevulinate. Succinyl-CoA + Glycine <=> 5-Aminolevulinate + CoA + CO2 (R00830, EC 2.3.1.37). Catalysed by 5-aminolevulinate synthase: hemA (HAP48_0011615).
* Sirohydrochlorin <=> Siroheme. Siroheme + 2 H+ <=> Fe2+ + Sirohydrochlorin (R02864, EC 4.99.1.4). Catalysed by uroporphyrin-III C-methyltransferase / precorrin-2 dehydrogenase / sirohydrochlorin ferrochelatase: cysG.
* N-Acetyl-L-citrulline <=> L-Citrulline. N-Acetyl-L-citrulline + H2O <=> Acetate + L-Citrulline (R09107, EC 3.5.1.16). Catalysed by acetylornithine deacetylase: HAP48_0036260, argE, HAP48_0045535.
* Anthraniloyl-CoA <=> 2-Methylquinolin-4-ol. Anthraniloyl-CoA + 2 Malonyl-CoA <=> 2-Methylquinolin-4-ol + 3 CO2 + 3 CoA (R12049, EC 2.3.1.-). Catalysed by acyl carrier protein: HAP48_0035990.
* Indoleglycerol phosphate <=> Indole. Indoleglycerol phosphate <=> Indole + D-Glyceraldehyde 3-phosphate (R02340, EC 4.2.1.20). Catalysed by tryptophan synthase alpha chain: trpA; tryptophan synthase beta chain: trpB.
* Nitrogen <=> Ammonia. 16 ATP + Nitrogen + 8 Reduced ferredoxin + 8 H+ + 16 H2O <=> 16 Orthophosphate + 16 ADP + 8 Oxidized ferredoxin + 2 Ammonia + Hydrogen (R05185, EC 1.18.6.1). Catalysed by nitrogenase molybdenum-iron protein alpha chain: nifD (HAP48_0024260); nitrogenase iron protein NifH: nifH (HAP48_0024490); nitrogenase molybdenum-iron protein beta chain: nifK (HAP48_0024265).
* Acetate <=> Acetyl phosphate. ATP + Acetate <=> ADP + Acetyl phosphate (R00315, EC 2.7.2.1). Catalysed by acetate kinase: HAP48_0001655, HAP48_0027460.
* Acetate <=> Acetyl-CoA. ATP + Acetate + CoA <=> AMP + Diphosphate + Acetyl-CoA (R00235, EC 6.2.1.1). Catalysed by acetyl-CoA synthetase: acs (HAP48_0014935), HAP48_0022675, HAP48_0034815, acs (HAP48_0048520).
* L-Gulonate <=> L-Gulono-1,4-lactone. L-Gulono-1,4-lactone + H2O <=> L-Gulonate (R02933, EC 3.1.1.17). Catalysed by gluconolactonase: HAP48_0006625, HAP48_0007080, HAP48_0007725, HAP48_0029895, HAP48_0030005, HAP48_0030680.
* 2-Aminomuconate semialdehyde <=> 2-Aminomuconate. 2-Aminomuconate semialdehyde + NAD+ + H2O <=> 2-Aminomuconate + H+ + NADH (R03889, EC 1.2.1.32). Catalysed by aminomuconate-semialdehyde/2-hydroxymuconate-6-semialdehyde dehydrogenase: HAP48_0048685.
* 5,10-Methylenetetrahydrofolate <=> 5-Methyltetrahydrofolate. 5-Methyltetrahydrofolate + NAD+ <=> 5,10-Methylenetetrahydrofolate + NADH + H+ (R07168, EC 1.5.1.54). Catalysed by methylenetetrahydrofolate reductase (NADH): metF (HAP48_0019680).
* 2-trans,6-trans-Farnesal <=> Farnesoic acid. 2-trans,6-trans-Farnesal + NAD+ + H2O <=> Farnesoic acid + NADH + H+ (R08146, EC 1.2.1.3). Catalysed by aldehyde dehydrogenase (NAD+): HAP48_0021510, HAP48_0029930, HAP48_0030000, HAP48_0033185.
* 3-Ureidopropionate <=> beta-Alanine. 3-Ureidopropionate + H2O <=> beta-Alanine + CO2 + Ammonia (R00905, EC 3.5.1.6). Catalysed by beta-ureidopropionase / N-carbamoyl-L-amino-acid hydrolase: HAP48_0030495, HAP48_0037245.
* (R)-3-Ureidoisobutyrate <=> (R)-3-Amino-2-methylpropanoate. (R)-3-Ureidoisobutyrate + H2O <=> (R)-3-Amino-2-methylpropanoate + CO2 + Ammonia (R04666, EC 3.5.1.6). Catalysed by beta-ureidopropionase / N-carbamoyl-L-amino-acid hydrolase: HAP48_0030495, HAP48_0037245.
* Naphthalene <=> cis-1,2-Dihydronaphthalene-1,2-diol. Naphthalene + Oxygen + NADH + H+ <=> cis-1,2-Dihydronaphthalene-1,2-diol + NAD+ (R02968, EC 1.14.12.12). Catalysed by naphthalene 1,2-dioxygenase ferredoxin component: HAP48_0026130.
* Nicotinate <=> 6-Hydroxynicotinate. Nicotinate + H2O + 2 Ferricytochrome <=> 6-Hydroxynicotinate + 2 Ferrocytochrome + 2 H+ (R09473, EC 1.17.2.1). Catalysed by nicotinate dehydrogenase subunit A: HAP48_0029595; nicotinate dehydrogenase subunit B: HAP48_0029590.
* L-Threonine <=> 2-Oxobutanoate. L-Threonine <=> 2-Oxobutanoate + Ammonia (R00996, EC 4.3.1.19). Catalysed by threonine dehydratase: HAP48_0002400, HAP48_0016705, HAP48_0047180.
* 7,8-Dihydroneopterin 3'-triphosphate <=> 6-Pyruvoyltetrahydropterin. 7,8-Dihydroneopterin 3'-triphosphate <=> 6-Pyruvoyltetrahydropterin + Triphosphate (R04286, EC 4.2.3.12). Catalysed by 6-pyruvoyltetrahydropterin/6-carboxytetrahydropterin synthase: HAP48_0006830, HAP48_0035055, HAP48_0049265.
* L-Serine <=> O-Acetyl-L-serine. L-Serine + Acetyl-CoA <=> O-Acetyl-L-serine + CoA (R00586, EC 2.3.1.30). Catalysed by serine O-acetyltransferase: HAP48_0005515, HAP48_0008095, HAP48_0020935, cysE (HAP48_0045470).
* Ammonia <=> L-Glutamine. ATP + L-Glutamate + Ammonia <=> ADP + Orthophosphate + L-Glutamine (R00253, EC 6.3.1.2). Catalysed by glutamine synthetase: HAP48_0011970, HAP48_0036330, glnA (HAP48_0040920).
* (2R)-3-Sulfolactate <=> 3-Sulfopyruvate. (2R)-3-Sulfolactate + NAD+ <=> 3-Sulfopyruvate + NADH + H+ (R07136, EC 1.1.1.37). Catalysed by malate dehydrogenase: mdh, HAP48_0048970.
* 3-Oxopropanoate <=> Acetyl-CoA. 3-Oxopropanoate + CoA + NAD+ <=> Acetyl-CoA + CO2 + NADH + H+ (R00705, EC 1.2.1.18, 1.2.1.27). Catalysed by malonate-semialdehyde dehydrogenase (acetylating) / methylmalonate-semialdehyde dehydrogenase: HAP48_0034795.
* 3-Oxopropanoate <=> Acetyl-CoA. 3-Oxopropanoate + CoA + NADP+ <=> Acetyl-CoA + CO2 + NADPH + H+ (R00706, EC 1.2.1.18). Catalysed by malonate-semialdehyde dehydrogenase (acetylating) / methylmalonate-semialdehyde dehydrogenase: HAP48_0034795.
* 3-Dehydrosphinganine <=> Sphinganine. Sphinganine + NADP+ <=> 3-Dehydrosphinganine + NADPH + H+ (R02978, EC 1.1.1.102). Catalysed by 3-dehydrosphinganine reductase: HAP48_0040895.
* Nitrate <=> Nitrite. 2 Ferrocytochrome + Nitrate <=> 2 Ferricytochrome + Nitrite + H2O (R03071, EC 1.9.6.1). Catalysed by nitrate reductase (cytochrome): napA.
* 2-Hydroxy-5-carboxymethylmuconate semialdehyde <=> 5-Carboxymethyl-2-hydroxymuconate. 2-Hydroxy-5-carboxymethylmuconate semialdehyde + NAD+ + H2O <=> 5-Carboxymethyl-2-hydroxymuconate + NADH + H+ (R04418, EC 1.2.1.60). Catalysed by 5-carboxymethyl-2-hydroxymuconic-semialdehyde dehydrogenase: hpaE (HAP48_0030765).
* 5-Carboxymethyl-2-hydroxymuconate <=> 5-Carboxy-2-oxohept-3-enedioate (R04379, EC 5.3.3.10). Catalysed by 5-carboxymethyl-2-hydroxymuconate isomerase: HAP48_0030770.
* 2-Hydroxycyclohexane-1-carbonyl-CoA <=> 2-Oxocyclohexane-1-carbonyl-CoA. 2-Hydroxycyclohexane-1-carbonyl-CoA + NAD+ <=> 2-Oxocyclohexane-1-carbonyl-CoA + NADH + H+ (R05582, EC 1.1.1.-). Catalysed by 2-hydroxycyclohexanecarboxyl-CoA dehydrogenase: HAP48_0027860.
* L-Serine <=> Pyruvate. L-Serine <=> Pyruvate + Ammonia (R00220, EC 4.3.1.19). Catalysed by threonine dehydratase: HAP48_0002400, HAP48_0016705, HAP48_0047180.
* 3-Aminopropanal <=> beta-Alanine. 3-Aminopropanal + NAD+ + H2O <=> beta-Alanine + NADH + H+ (R00904, EC 1.2.1.3). Catalysed by aldehyde dehydrogenase (NAD+): HAP48_0021510, HAP48_0029930, HAP48_0030000, HAP48_0033185.
* 8-Amino-7-(carboxyamino)nonanoate <=> Dethiobiotin. 8-Amino-7-(carboxyamino)nonanoate + ATP <=> Dethiobiotin + ADP + Orthophosphate (R12934, EC 6.3.3.3). Catalysed by dethiobiotin synthetase: bioD.
* L-Histidine <=> Hercynine. L-Histidine + 3 S-Adenosyl-L-methionine + H+ <=> Hercynine + 3 S-Adenosyl-L-homocysteine (R01169, EC 2.1.1.44). Catalysed by L-histidine Nalpha-methyltransferase: egtD (HAP48_0046185).
* 1D-myo-Inositol 3-phosphate <=> myo-Inositol. 1D-myo-Inositol 3-phosphate + H2O <=> myo-Inositol + Orthophosphate (R01187, EC 3.1.3.25). Catalysed by myo-inositol-1(or 4)-monophosphatase: HAP48_0020660, HAP48_0022130.
* gamma-Glutamyl-gamma-aminobutyraldehyde <=> 4-(L-gamma-Glutamylamino)butanoate. gamma-Glutamyl-gamma-aminobutyraldehyde + NAD+ + H2O <=> 4-(L-gamma-Glutamylamino)butanoate + NADH + H+ (R07417, EC 1.2.1.99). Catalysed by 4-(gamma-glutamylamino)butanal dehydrogenase: HAP48_0032845.
* gamma-Glutamyl-gamma-aminobutyraldehyde <=> 4-(L-gamma-Glutamylamino)butanoate. gamma-Glutamyl-gamma-aminobutyraldehyde + NADP+ + H2O <=> 4-(L-gamma-Glutamylamino)butanoate + NADPH + H+ (R07418, EC 1.2.1.99). Catalysed by 4-(gamma-glutamylamino)butanal dehydrogenase: HAP48_0032845.
* L-Tyrosine <=> 3,4-Dihydroxy-L-phenylalanine. L-Tyrosine + Oxygen <=> 3,4-Dihydroxy-L-phenylalanine + H2O (R00731, EC 1.14.18.1). Catalysed by tyrosinase: HAP48_0000435.
* D-Galactose <=> alpha-D-Galactose (R10619, EC 5.1.3.3). Catalysed by aldose 1-epimerase: HAP48_0007385.
* 1-Acyl-sn-glycerol 3-phosphate <=> Phosphatidate. Phosphatidate + CoA <=> 1-Acyl-sn-glycerol 3-phosphate + Acyl-CoA (R02241, EC 2.3.1.51). Catalysed by 1-acyl-sn-glycerol-3-phosphate acyltransferase: HAP48_0010150.
* 1,2-Diacyl-sn-glycerol <=> Triacylglycerol. Triacylglycerol + CoA <=> 1,2-Diacyl-sn-glycerol + Acyl-CoA (R02251, EC 2.3.1.20). Catalysed by wax synthase / diacylglycerol O-acyltransferase: HAP48_0030255.
* 2,5-Dioxopentanoate <=> 2-Oxoglutarate. 2,5-Dioxopentanoate + NADP+ + H2O <=> 2-Oxoglutarate + NADPH + H+ (R00264, EC 1.2.1.3). Catalysed by aldehyde dehydrogenase (NAD+): HAP48_0021510, HAP48_0029930, HAP48_0030000, HAP48_0033185.
* L-Lysine <=> N6-Hydroxy-L-lysine. L-Lysine + Oxygen + NADPH + H+ <=> N6-Hydroxy-L-lysine + NADP+ + H2O (R00448, EC 1.14.13.59). Catalysed by lysine N6-hydroxylase: HAP48_0005940.
* D-glycero-alpha-D-manno-Heptose 1,7-bisphosphate <=> D-glycero-alpha-D-manno-Heptose 1-phosphate. D-glycero-alpha-D-manno-Heptose 1,7-bisphosphate + H2O <=> D-glycero-alpha-D-manno-Heptose 1-phosphate + Orthophosphate (R09771, EC 3.1.3.83). Catalysed by D-glycero-D-manno-heptose 1,7-bisphosphate phosphatase: HAP48_0047515.
* Prephenate <=> Phenylpyruvate. Prephenate <=> Phenylpyruvate + H2O + CO2 (R01373, EC 4.2.1.51, 4.2.1.91). Catalysed by cyclohexadienyl dehydratase: HAP48_0038115; prephenate dehydratase: HAP48_0019690.
* Phenylpyruvate <=> L-Phenylalanine. L-Phenylalanine + 2-Oxoglutarate <=> Phenylpyruvate + L-Glutamate (R00694, EC 2.6.1.1, 2.6.1.9). Catalysed by aspartate aminotransferase: HAP48_0008860, HAP48_0010245; histidinol-phosphate aminotransferase: hisC.
* Prephenate <=> 3-(4-Hydroxyphenyl)pyruvate. Prephenate + NAD+ <=> 3-(4-Hydroxyphenyl)pyruvate + CO2 + NADH + H+ (R01728, EC 1.3.1.12). Catalysed by cyclohexadieny/prephenate dehydrogenase: HAP48_0010040.
* Succinate semialdehyde <=> Succinate. Succinate semialdehyde + NAD+ + H2O <=> Succinate + NADH + H+ (R00713, EC 1.2.1.16). Catalysed by succinate-semialdehyde dehydrogenase / glutarate-semialdehyde dehydrogenase: HAP48_0004690, HAP48_0016405.
* Succinate semialdehyde <=> Succinate. Succinate semialdehyde + NADP+ + H2O <=> Succinate + NADPH + H+ (R00714, EC 1.2.1.16, 1.2.1.79). Catalysed by succinate-semialdehyde dehydrogenase / glutarate-semialdehyde dehydrogenase: HAP48_0004690, HAP48_0016405.
* L-Arogenate <=> L-Tyrosine. L-Arogenate + NAD+ <=> L-Tyrosine + CO2 + NADH + H+ (R00732, EC 1.3.1.43). Catalysed by cyclohexadieny/prephenate dehydrogenase: HAP48_0010040.
* Phthalate <=> cis-4,5-Dihydroxycyclohexa-1(6),2-diene-1,2-dicarboxylate. Phthalate + Oxygen + NADH + H+ <=> cis-4,5-Dihydroxycyclohexa-1(6),2-diene-1,2-dicarboxylate + NAD+ (R03630, EC 1.14.12.7). Catalysed by phthalate 4,5-dioxygenase: HAP48_0017415, HAP48_0032605.
* L-Arogenate <=> L-Phenylalanine. L-Arogenate <=> L-Phenylalanine + H2O + CO2 (R00691, EC 4.2.1.51, 4.2.1.91). Catalysed by cyclohexadienyl dehydratase: HAP48_0038115; prephenate dehydratase: HAP48_0019690.
* Methanol <=> Formaldehyde. Methanol + 2 Ferricytochrome cL <=> Formaldehyde + 2 Ferrocytochrome cL + 2 H+ (R01146, EC 1.1.2.10). Catalysed by lanthanide-dependent methanol dehydrogenase: HAP48_0048230.
* Hexadecanoic acid <=> Palmitoyl-CoA. ATP + Hexadecanoic acid + CoA <=> AMP + Palmitoyl-CoA + Diphosphate (R01280, EC 6.2.1.3). Catalysed by long-chain-fatty-acid---CoA ligase: HAP48_0013135, HAP48_0013185, HAP48_0018585, pimA (HAP48_0019140), HAP48_0020355, HAP48_0021240, HAP48_0025020, HAP48_0027830, HAP48_0027905, HAP48_0030670, HAP48_0034160, HAP48_0034580, HAP48_0047480.
* Ubiquinone + NADH + H+ => Ubiquinol + NAD+. Ubiquinone + NADH + H+ + 4 H+ <=> Ubiquinol + NAD+ + 4 H+ (R11945, EC 7.1.1.2). Catalysed by NADH-quinone oxidoreductase subunit E: nuoE (HAP48_0040675); NADH-quinone oxidoreductase subunit F: nuoF (HAP48_0040665); NADH-quinone oxidoreductase subunit G: nuoG (HAP48_0040655); NADH-quinone oxidoreductase subunit H: nuoH (HAP48_0040650); NADH-quinone oxidoreductase subunit I: nuoI (HAP48_0040645); NADH-quinone oxidoreductase subunit J: HAP48_0040640; NADH-quinone oxidoreductase subunit K: nuoK (HAP48_0040635); NADH-quinone oxidoreductase subunit L: nuoL (HAP48_0040630); NADH-quinone oxidoreductase subunit M: HAP48_0040625; NADH-quinone oxidoreductase subunit N: nuoN (HAP48_0040620).
* D-Ribose 5-phosphate <=> 5-Phospho-alpha-D-ribose 1-diphosphate. ATP + D-Ribose 5-phosphate <=> AMP + 5-Phospho-alpha-D-ribose 1-diphosphate (R01049, EC 2.7.6.1). Catalysed by ribose-phosphate pyrophosphokinase: HAP48_0001750, HAP48_0022485.
* Thiosulfate <=> Sulfate. Thiosulfate + 5 H2O + 8 Ferricytochrome c <=> 2 Sulfate + 8 Ferrocytochrome c + 10 H+ (R10151). Catalysed by L-cysteine S-thiosulfotransferase: soxA (HAP48_0012970), soxA (HAP48_0029660); L-cysteine S-thiosulfotransferase: soxX (HAP48_0012955), soxX (HAP48_0029675); S-sulfosulfanyl-L-cysteine sulfohydrolase: soxB (HAP48_0012980); sulfane dehydrogenase subunit SoxC: soxC (HAP48_0034360); sulfur-oxidizing protein SoxY: soxY (HAP48_0012960), HAP48_0029670, HAP48_0048310; sulfur-oxidizing protein SoxZ: soxZ (HAP48_0012965), soxZ (HAP48_0029665); S-disulfanyl-L-cysteine oxidoreductase SoxD: HAP48_0034365.
* Salicylate <=> 2,5-Dihydroxybenzoate. Salicylate + NADH + Oxygen + H+ <=> 2,5-Dihydroxybenzoate + NAD+ + H2O (R07709, EC 1.14.13.172). Catalysed by naphthalene 1,2-dioxygenase ferredoxin component: HAP48_0026130.
* Salicylate <=> 2,5-Dihydroxybenzoate. Salicylate + NADPH + Oxygen + H+ <=> 2,5-Dihydroxybenzoate + NADP+ + H2O (R07710, EC 1.14.13.172). Catalysed by naphthalene 1,2-dioxygenase ferredoxin component: HAP48_0026130.
* Hydrogen sulfide <=> Sulfur. Hydrogen sulfide + 2 Ferricytochrome c <=> Sulfur + 2 Ferrocytochrome c + 2 H+ (R09499, EC 1.8.2.3). Catalysed by sulfide dehydrogenase [flavocytochrome c] flavoprotein chain: HAP48_0029680.
* 2-Oxoadipate <=> Glutaryl-CoA. 2-Oxoadipate + CoA + NAD+ <=> Glutaryl-CoA + CO2 + NADH + H+ (R01933, EC 1.2.1.-). Catalysed by dihydrolipoyl dehydrogenase: lpdA; 2-oxoglutarate dehydrogenase E2 component (dihydrolipoamide succinyltransferase): odhB.
* 6-Deoxy-6-sulfo-D-fructose <=> 6-Deoxy-6-sulfo-D-fructose 1-phosphate. ATP + 6-Deoxy-6-sulfo-D-fructose <=> ADP + 6-Deoxy-6-sulfo-D-fructose 1-phosphate (R10970, EC 2.7.1.184). Catalysed by sulfofructose kinase: HAP48_0012810.
* Malonyl-[acyl-carrier protein] + Hexadecanoyl-[acp] <=> 3-Oxostearoyl-[acp]. Hexadecanoyl-[acp] + Malonyl-[acyl-carrier protein] <=> 3-Oxostearoyl-[acp] + Acyl-carrier protein + CO2 (R07762, EC 2.3.1.179, 2.3.1.41). Catalysed by 3-oxoacyl-[acyl-carrier-protein] synthase I: fabB; 3-oxoacyl-[acyl-carrier-protein] synthase II: fabF, HAP48_0034290, HAP48_0034295.
* 3-Oxostearoyl-[acp] <=> (3R)-3-Hydroxyoctadecanoyl-[acyl-carrier protein]. 3-Oxostearoyl-[acp] + NADPH + H+ <=> (3R)-3-Hydroxyoctadecanoyl-[acyl-carrier protein] + NADP+ (R07763, EC 1.1.1.100). Catalysed by 3-oxoacyl-[acyl-carrier protein] reductase: HAP48_0009850, HAP48_0010110, HAP48_0020160, HAP48_0020165, HAP48_0020580, HAP48_0029230, HAP48_0029390, HAP48_0031065, HAP48_0032855, fabG, HAP48_0048740.
* (3R)-3-Hydroxyoctadecanoyl-[acyl-carrier protein] <=> (2E)-Octadecenoyl-[acp]. (3R)-3-Hydroxyoctadecanoyl-[acyl-carrier protein] <=> (2E)-Octadecenoyl-[acp] + H2O (R07764, EC 2.3.1.-, 4.2.1.-). Catalysed by 3-hydroxyacyl-[acyl-carrier-protein] dehydratase: HAP48_0034300, fabZ.
* Retinol <=> Retinal. Retinol + NAD+ <=> Retinal + NADH + H+ (R02124, EC 1.1.1.1). Catalysed by alcohol dehydrogenase: HAP48_0014340, HAP48_0029830; S-(hydroxymethyl)glutathione dehydrogenase / alcohol dehydrogenase: HAP48_0018750, HAP48_0048220; alcohol dehydrogenase, propanol-preferring: HAP48_0029830, HAP48_0001710, HAP48_0027425, HAP48_0036035.
* CoA <=> Acyl-carrier protein. CoA + Apo-[acyl-carrier protein] <=> Adenosine 3',5'-bisphosphate + Acyl-carrier protein (R01625, EC 2.7.8.7, 2.7.8.-). Catalysed by holo-[acyl-carrier protein] synthase: acpS (HAP48_0041575); 4'-phosphopantetheinyl transferase: HAP48_0027115, HAP48_0037765.
* Pantetheine 4'-phosphate <=> Dephospho-CoA. Dephospho-CoA + H2O <=> Pantetheine 4'-phosphate + AMP (R03036, EC 3.6.1.9). Catalysed by nucleoside triphosphate diphosphatase: mazG (HAP48_0037720).
* Acetyl-CoA <=> Malonyl-CoA. Malonyl-CoA <=> Acetyl-CoA + CO2 (R00233, EC 4.1.1.9). Catalysed by malonyl-CoA decarboxylase: HAP48_0003535.
* Acetoacetyl-CoA <=> Acetoacetate. Succinyl-CoA + Acetoacetate <=> Succinate + Acetoacetyl-CoA (R00410, EC 2.8.3.5). Catalysed by 3-oxoacid CoA-transferase subunit A: HAP48_0009195; 3-oxoacid CoA-transferase subunit B: HAP48_0009190.
* Acetoacetyl-CoA <=> Acetoacetate. ATP + Acetoacetate + CoA <=> AMP + Diphosphate + Acetoacetyl-CoA (R01357, EC 6.2.1.16). Catalysed by acetoacetyl-CoA synthetase: HAP48_0013895.
* Acetoacetyl-CoA <=> (S)-3-Hydroxybutanoyl-CoA. (S)-3-Hydroxybutanoyl-CoA + NADP+ <=> Acetoacetyl-CoA + NADPH + H+ (R01976, EC 1.1.1.157). Catalysed by 3-hydroxybutyryl-CoA dehydrogenase: HAP48_0010250, HAP48_0038730.
* (S)-3-Hydroxybutanoyl-CoA <=> (R)-3-Hydroxybutanoyl-CoA (R03276, EC 5.1.2.3). Catalysed by 3-hydroxyacyl-CoA dehydrogenase / enoyl-CoA hydratase / 3-hydroxybutyryl-CoA epimerase: HAP48_0007065, HAP48_0019475.
* (R)-3-Hydroxybutanoyl-CoA <=> Poly-beta-hydroxybutyrate. n (R)-3-Hydroxybutanoyl-CoA <=> Poly-beta-hydroxybutyrate + n CoA (R04254, EC 2.3.1.304). Catalysed by poly[(R)-3-hydroxyalkanoate] polymerase subunit PhaC: HAP48_0001735, phaC (HAP48_0008155), HAP48_0010810, HAP48_0012615, HAP48_0030340, phaC (HAP48_0037115).
* Poly-beta-hydroxybutyrate <=> (R)-3-((R)-3-Hydroxybutanoyloxy)butanoate. Poly-beta-hydroxybutyrate + H2O <=> Poly[(R)-3-hydroxybutanoate]x + (R)-3-((R)-3-Hydroxybutanoyloxy)butanoate (R05118, EC 3.1.1.75). Catalysed by poly(3-hydroxybutyrate) depolymerase: phaZ (HAP48_0003490), phaZ (HAP48_0017210).
* Crotonoyl-CoA <=> Butanoyl-CoA. Butanoyl-CoA + NAD+ <=> Crotonoyl-CoA + NADH + H+ (R01171, EC 1.3.1.44). Catalysed by enoyl-[acyl-carrier protein] reductase / trans-2-enoyl-CoA reductase (NAD+): HAP48_0016230.
* 3-Oxopropanoate <=> beta-Alanine. L-Alanine + 3-Oxopropanoate <=> Pyruvate + beta-Alanine (R00907, EC 2.6.1.18). Catalysed by beta-alanine--pyruvate transaminase: HAP48_0025975, HAP48_0034380.
* Methylmalonate <=> (R)-Methylmalonyl-CoA. Methylmalonate + CoA + ATP <=> (R)-Methylmalonyl-CoA + AMP + Diphosphate (R03383, EC 6.2.1.-). Catalysed by malonyl-CoA/methylmalonyl-CoA synthetase: HAP48_0014495.
* Propanoyl-CoA <=> 2-Methylacetoacetyl-CoA. Propanoyl-CoA + Acetyl-CoA <=> CoA + 2-Methylacetoacetyl-CoA (R00927, EC 2.3.1.16). Catalysed by acetyl-CoA acyltransferase: HAP48_0008715, HAP48_0009585, HAP48_0018785, HAP48_0025040.
* 2-Chloro-3-oxoadipate <=> 2,5-Dichloro-4-oxohex-2-enedioate. 2,5-Dichloro-4-oxohex-2-enedioate + 2 NADH + 2 H+ <=> 2-Chloro-3-oxoadipate + Hydrochloric acid + 2 NAD+ (R06848, EC 1.3.1.32). Catalysed by maleylacetate reductase: HAP48_0013130, HAP48_0030285.
* 2,5-Dichloro-4-oxohex-2-enedioate <=> 2,5-Dichloro-carboxymethylenebut-2-en-4-olide. 2,5-Dichloro-carboxymethylenebut-2-en-4-olide + H2O <=> 2,5-Dichloro-4-oxohex-2-enedioate (R06835, EC 3.1.1.45). Catalysed by carboxymethylenebutenolidase: HAP48_0006805, HAP48_0016590, HAP48_0016725, HAP48_0022520.
* Fumarate <=> L-Aspartate. L-Aspartate <=> Fumarate + Ammonia (R00490, EC 4.3.1.1). Catalysed by aspartate ammonia-lyase: HAP48_0018230.
* L-Glutamate <=> L-Glutamine. L-Glutamine + H2O <=> L-Glutamate + Ammonia (R00256, EC 3.5.1.2, 6.3.5.5). Catalysed by glutaminase: glsA (HAP48_0034615), glsA (HAP48_0043740); carbamoyl-phosphate synthase large subunit: carB; carbamoyl-phosphate synthase small subunit: carA; phosphoribosylformylglycinamidine synthase subunit PurQ / glutaminase: purQ.
* L-Glutamate <=> D-Glutamate (R00260, EC 5.1.1.3). Catalysed by glutamate racemase: murI (HAP48_0046060).
* 2-Oxoglutarate <=> L-Glutamate. 2 L-Glutamate + NADP+ <=> L-Glutamine + 2-Oxoglutarate + NADPH + H+ (R00114, EC 1.4.1.13). Catalysed by glutamate synthase (NADPH) large chain: gltB; glutamate synthase (NADPH) small chain: HAP48_0021115.
* L-Glutamate <=> (S)-1-Pyrroline-5-carboxylate. (S)-1-Pyrroline-5-carboxylate + NAD+ + 2 H2O <=> L-Glutamate + NADH + H+ (R00707, EC 1.2.1.88). Catalysed by RHH-type transcriptional regulator, proline utilization regulon repressor / proline dehydrogenase / delta 1-pyrroline-5-carboxylate dehydrogenase: putA.
* 2-Oxoglutarate <=> L-Glutamate. L-Glutamate + NAD+ + H2O <=> 2-Oxoglutarate + Ammonia + NADH + H+ (R00243, EC 1.4.1.2). Catalysed by glutamate dehydrogenase: HAP48_0024940.
* Glyoxylate <=> Glycolate. Glycolate + NADP+ <=> Glyoxylate + NADPH + H+ (R00465, EC 1.1.1.79). Catalysed by glyoxylate/hydroxypyruvate reductase: HAP48_0020835, HAP48_0033340.
* (4R)-4-Hydroxy-2-oxoglutarate <=> L-erythro-4-Hydroxyglutamate. L-erythro-4-Hydroxyglutamate + 2-Oxoglutarate <=> (4R)-4-Hydroxy-2-oxoglutarate + L-Glutamate (R05052, EC 2.6.1.1). Catalysed by aspartate aminotransferase: HAP48_0008860, HAP48_0010245.
* L-erythro-4-Hydroxyglutamate <=> L-1-Pyrroline-3-hydroxy-5-carboxylate. L-1-Pyrroline-3-hydroxy-5-carboxylate + NAD+ + 2 H2O <=> L-erythro-4-Hydroxyglutamate + NADH + H+ (R04444, EC 1.2.1.88). Catalysed by RHH-type transcriptional regulator, proline utilization regulon repressor / proline dehydrogenase / delta 1-pyrroline-5-carboxylate dehydrogenase: putA.
* L-erythro-4-Hydroxyglutamate <=> L-1-Pyrroline-3-hydroxy-5-carboxylate. L-1-Pyrroline-3-hydroxy-5-carboxylate + NADP+ + 2 H2O <=> L-erythro-4-Hydroxyglutamate + NADPH + H+ (R04445, EC 1.2.1.88). Catalysed by RHH-type transcriptional regulator, proline utilization regulon repressor / proline dehydrogenase / delta 1-pyrroline-5-carboxylate dehydrogenase: putA.
* L-erythro-4-Hydroxyglutamate <=> L-4-Hydroxyglutamate semialdehyde. L-erythro-4-Hydroxyglutamate + NADH + H+ <=> L-4-Hydroxyglutamate semialdehyde + NAD+ + H2O (R05051, EC 1.2.1.88). Catalysed by RHH-type transcriptional regulator, proline utilization regulon repressor / proline dehydrogenase / delta 1-pyrroline-5-carboxylate dehydrogenase: putA.
* (4R)-4-Hydroxy-2-oxoglutarate <=> L-erythro-4-Hydroxyglutamate. D-Aspartate + (4R)-4-Hydroxy-2-oxoglutarate <=> Oxaloacetate + L-erythro-4-Hydroxyglutamate (R05053, EC 2.6.1.21). Catalysed by D-alanine transaminase: HAP48_0021590.
* Glyoxylate <=> Glycolate. Glycolate + Acceptor <=> Glyoxylate + Reduced acceptor (R00476, EC 1.1.99.14). Catalysed by glycolate dehydrogenase FAD-linked subunit: HAP48_0021880; glycolate dehydrogenase FAD-binding subunit: HAP48_0021910; glycolate dehydrogenase iron-sulfur subunit: glcF.
* L-Serine + Glyoxylate <=> Glycine + Hydroxypyruvate. L-Serine + Pyruvate <=> Hydroxypyruvate + L-Alanine (R00585, EC 2.6.1.51). Catalysed by alanine-glyoxylate transaminase / serine-glyoxylate transaminase / serine-pyruvate transaminase: HAP48_0013775, HAP48_0047760, HAP48_0047770.
* Pyridoxine <=> Pyridoxine phosphate. ATP + Pyridoxine <=> ADP + Pyridoxine phosphate (R01909, EC 2.7.1.35). Catalysed by pyridoxine kinase: pdxY (HAP48_0036555).
* Hydroxypyruvate <=> 2-Hydroxy-3-oxopropanoate (R01394, EC 5.3.1.22). Catalysed by hydroxypyruvate isomerase: hyi (HAP48_0007815).
* Glycine <=> L-Threonine. L-Threonine <=> Glycine + Acetaldehyde (R00751, EC 4.1.2.48). Catalysed by threonine aldolase: HAP48_0044380, HAP48_0046150.
* alpha-Aminopropiononitrile <=> Alanine. alpha-Aminopropiononitrile + 2 H2O <=> Alanine + Ammonia (R03542, EC 3.5.5.1). Catalysed by nitrilase: HAP48_0038315, HAP48_0042045.
* gamma-Amino-gamma-cyanobutanoate <=> Glutamate. gamma-Amino-gamma-cyanobutanoate + 2 H2O <=> Glutamate + Ammonia (R01887, EC 3.5.5.1). Catalysed by nitrilase: HAP48_0038315, HAP48_0042045.
* L-Aspartate <=> D-Aspartate (R00491, EC 5.1.1.13). Catalysed by aspartate racemase: HAP48_0005015.
* Oxaloacetate <=> Pyruvate. Oxaloacetate <=> Pyruvate + CO2 (R00217, EC 4.1.1.112). Catalysed by oxaloacetate decarboxylase: HAP48_0043225.
* Pyruvate <=> (S)-Lactate. (S)-Lactate + 2 Ferricytochrome c <=> Pyruvate + 2 Ferrocytochrome c + 2 H+ (R00196, EC 1.1.2.3). Catalysed by L-lactate dehydrogenase (cytochrome): HAP48_0008575, HAP48_0008810, HAP48_0030115.
* Acetate <=> Acetyl adenylate. ATP + Acetate <=> Diphosphate + Acetyl adenylate (R00316, EC 6.2.1.1). Catalysed by acetyl-CoA synthetase: acs, HAP48_0022675, HAP48_0034815.
* Acetyl adenylate <=> Acetyl-CoA. Acetyl adenylate + CoA <=> AMP + Acetyl-CoA (R00236, EC 6.2.1.1). Catalysed by acetyl-CoA synthetase: acs, HAP48_0022675, HAP48_0034815.
* Acetaldehyde <=> Acetate. Acetaldehyde + NAD+ + H2O <=> Acetate + NADH + H+ (R00710, EC 1.2.1.3). Catalysed by aldehyde dehydrogenase (NAD+): HAP48_0021510, HAP48_0029930, HAP48_0030000, HAP48_0033185.
* Acetaldehyde <=> Acetate. Acetaldehyde + NADP+ + H2O <=> Acetate + NADPH + H+ (R00711, EC 1.2.1.-). Catalysed by aldehyde dehydrogenase: HAP48_0045775.
* Methylphosphonate <=> alpha-D-Ribose 1-methylphosphonate 5-triphosphate. ATP + Methylphosphonate <=> alpha-D-Ribose 1-methylphosphonate 5-triphosphate + Adenine (R10185, EC 2.7.8.37). Catalysed by alpha-D-ribose 1-methylphosphonate 5-triphosphate synthase subunit PhnL: phnL (HAP48_0028710); alpha-D-ribose 1-methylphosphonate 5-triphosphate synthase subunit PhnI: HAP48_0028695; alpha-D-ribose 1-methylphosphonate 5-triphosphate synthase subunit PhnH: phnH (HAP48_0028690); alpha-D-ribose 1-methylphosphonate 5-triphosphate synthase subunit PhnG: phnG (HAP48_0028685).
* alpha-D-Ribose 1-methylphosphonate 5-triphosphate <=> alpha-D-Ribose 1-methylphosphonate 5-phosphate. alpha-D-Ribose 1-methylphosphonate 5-triphosphate + H2O <=> alpha-D-Ribose 1-methylphosphonate 5-phosphate + Diphosphate (R10186, EC 3.6.1.63). Catalysed by alpha-D-ribose 1-methylphosphonate 5-triphosphate diphosphatase: HAP48_0028650, HAP48_0028715.
* alpha-D-Ribose 1-methylphosphonate 5-phosphate <=> alpha-D-Ribose 1,2-cyclic phosphate 5-phosphate. alpha-D-Ribose 1-methylphosphonate 5-phosphate + S-Adenosyl-L-methionine + Reduced acceptor <=> alpha-D-Ribose 1,2-cyclic phosphate 5-phosphate + Methane + L-Methionine + 5'-Deoxyadenosine + Acceptor (R10204, EC 4.7.1.1). Catalysed by alpha-D-ribose 1-methylphosphonate 5-phosphate C-P lyase: HAP48_0028700.
* alpha-D-Ribose 1,2-cyclic phosphate 5-phosphate <=> D-Ribose 1,5-bisphosphate. alpha-D-Ribose 1,2-cyclic phosphate 5-phosphate + H2O <=> D-Ribose 1,5-bisphosphate (R10205, EC 3.1.4.55). Catalysed by phosphoribosyl 1,2-cyclic phosphate phosphodiesterase: HAP48_0037800.
* D-Ribose 1,5-bisphosphate <=> 5-Phospho-alpha-D-ribose 1-diphosphate. D-Ribose 1,5-bisphosphate + ATP <=> 5-Phospho-alpha-D-ribose 1-diphosphate + ADP (R06836, EC 2.7.4.23). Catalysed by ribose 1,5-bisphosphokinase: phnN (HAP48_0028720).
* (S)-Lactate <=> Lactoyl-CoA. Lactoyl-CoA + Propanoate <=> (S)-Lactate + Propanoyl-CoA (R01449, EC 2.8.3.1). Catalysed by propionate CoA-transferase: HAP48_0016815, HAP48_0048530.
* Pyruvate <=> (R)-Lactate. (R)-Lactate + 2 Ferricytochrome c <=> Pyruvate + 2 Ferrocytochrome c + 2 H+ (R00197, EC 1.1.2.4). Catalysed by D-lactate dehydrogenase (cytochrome): HAP48_0002605.
* Acetyl phosphate <=> Acetate. Acetyl phosphate + H2O <=> Acetate + Orthophosphate (R00317, EC 3.6.1.7). Catalysed by acylphosphatase: HAP48_0043220.
* Pyruvate <=> (R)-Lactate. (R)-Lactate + NAD+ <=> Pyruvate + NADH + H+ (R00704, EC 1.1.1.28). Catalysed by D-lactate dehydrogenase (quinone): dld (HAP48_0039340).
* Pyruvate <=> L-Cysteine. L-Cysteine + H2O <=> Hydrogen sulfide + Pyruvate + Ammonia (R00782, EC 4.4.1.13). Catalysed by cysteine-S-conjugate beta-lyase: metC.
* L-Cystine <=> Thiocysteine. L-Cystine + H2O <=> Pyruvate + Ammonia + Thiocysteine (R02408, EC 4.4.1.13). Catalysed by cysteine-S-conjugate beta-lyase: metC.
* L-Cysteate <=> 3-Sulfopyruvate. L-Cysteate + 2-Oxoglutarate <=> 3-Sulfopyruvate + L-Glutamate (R02433, EC 2.6.1.1). Catalysed by aspartate aminotransferase: HAP48_0008860, HAP48_0010245.
* Pyruvate <=> D-Alanine. D-Alanine + 2-Oxoglutarate <=> Pyruvate + D-Glutamate (R01148, EC 2.6.1.21). Catalysed by D-alanine transaminase: HAP48_0021590.
* D-Alanine <=> D-Alanyl-D-alanine. ATP + 2 D-Alanine <=> ADP + Orthophosphate + D-Alanyl-D-alanine (R01150, EC 6.3.2.4). Catalysed by D-alanine-D-alanine ligase: HAP48_0002760, HAP48_0018475, HAP48_0040090.
* Pyruvate <=> D-Alanine. D-Amino acid + Pyruvate <=> 2-Oxo acid + D-Alanine (R01344, EC 2.6.1.21). Catalysed by D-alanine transaminase: HAP48_0021590.
* Pyruvate <=> Mercaptopyruvate. Mercaptopyruvate + Thioredoxin <=> Hydrogen sulfide + Pyruvate + Thioredoxin disulfide (R03105, EC 2.8.1.2). Catalysed by thiosulfate/3-mercaptopyruvate sulfurtransferase: sseA (HAP48_0006585), HAP48_0017400, HAP48_0046350.
* Pyruvate <=> Acetate. Pyruvate + Ubiquinone + H2O <=> Acetate + Ubiquinol + CO2 (R03145, EC 1.2.5.1). Catalysed by pyruvate dehydrogenase (quinone): poxB (HAP48_0021860).
* 3-Sulfinylpyruvate <=> 3-Sulfino-L-alanine. 3-Sulfino-L-alanine + 2-Oxoglutarate <=> 3-Sulfinylpyruvate + L-Glutamate (R02619, EC 2.6.1.1). Catalysed by aspartate aminotransferase: HAP48_0008860, HAP48_0010245.
* 3-Sulfino-L-alanine <=> Sulfur dioxide. 3-Sulfino-L-alanine <=> L-Alanine + Sulfur dioxide (R00863, EC 4.1.1.12). Catalysed by aspartate 4-decarboxylase: aspD (HAP48_0009735).
* L-Cysteine + [Enzyme]-cysteine <=> [Enzyme]-S-sulfanylcysteine. [Enzyme]-cysteine + L-Cysteine <=> [Enzyme]-S-sulfanylcysteine + L-Alanine (R07460, EC 2.8.1.7). Catalysed by cysteine desulfurase: nifS (HAP48_0024370), HAP48_0036985.
* Pyruvate <=> (R)-Lactate. (R)-Lactate + Quinone <=> Pyruvate + Hydroquinone (R11591, EC 1.1.5.12). Catalysed by D-lactate dehydrogenase (quinone): dld.
* Mercaptopyruvate <=> L-Cysteine. L-Cysteine + 2-Oxoglutarate <=> Mercaptopyruvate + Glutamate (R00896, EC 2.6.1.1). Catalysed by aspartate aminotransferase: HAP48_0008860, HAP48_0010245.
* Phosphoenolpyruvate <=> Pyruvate. Nucleoside triphosphate + Pyruvate <=> NDP + Phosphoenolpyruvate (R02320, EC 2.7.1.40). Catalysed by pyruvate kinase: pyk.
* Oxaloacetate <=> L-Aspartate. L-Aspartate + H2O + Oxygen <=> Oxaloacetate + Ammonia + Hydrogen peroxide (R00357, EC 1.4.3.16). Catalysed by L-aspartate oxidase: HAP48_0041075.
* Glyoxylate <=> Glycolate. Glycolate + NAD+ <=> Glyoxylate + NADH + H+ (R00717, EC 1.1.1.26). Catalysed by glyoxylate reductase: HAP48_0016205.
* 2-Oxoglutarate <=> Succinyl-CoA. 2-Oxoglutarate + CoA + NAD+ <=> Succinyl-CoA + CO2 + NADH + H+ (R08549, EC 1.2.1.105). Catalysed by 2-oxoglutarate dehydrogenase E1 component: HAP48_0014165; dihydrolipoyl dehydrogenase: lpdA; 2-oxoglutarate dehydrogenase E2 component (dihydrolipoamide succinyltransferase): odhB.
* D-Glutamate <=> D-Glutamine. D-Glutamine + H2O <=> D-Glutamate + Ammonia (R01579, EC 3.5.1.2). Catalysed by glutaminase: glsA; phosphoribosylformylglycinamidine synthase subunit PurQ / glutaminase: purQ.
* (3S)-Citramalyl-CoA <=> (S)-2-Methylmalate. Succinyl-CoA + (S)-2-Methylmalate <=> Succinate + (3S)-Citramalyl-CoA (R03154, EC 2.8.3.22). Catalysed by itaconate CoA-transferase: HAP48_0025615.
